Core_model_1_0_0_alpha (Toepfer-Lab/C3-C4_spectrum): tRNAchargingpathway
Organism: an organism or community that the file does not name
19 reactions.

- ATP + H+ + L-ALPHA-ALANINE + ALA_tRNAs → Charged ALA tRNAs + PPi + AMP in the cytoplasm. ALANINE--TRNA-LIGASE-RXN:Alanine--tRNA ligase (EC 6.1.1.7), no gene assigned.
- H+ + ARG_tRNAs + ATP + L-Arginine → Charged ARG tRNAs + PPi + AMP in the cytoplasm. ARGININE--TRNA-LIGASE-RXN:Arginine--tRNA ligase (EC 6.1.1.19), no gene assigned.
- L-Asparagine + H+ + ATP + ASN_tRNAs → AMP + PPi + Charged ASN tRNAs in the cytoplasm. ASPARAGINE--TRNA-LIGASE-RXN:Asparagine--tRNA ligase (EC 6.1.1.22), no gene assigned.
- ATP + H+ + ASP_tRNAs + L-ASPARTATE → PPi + Charged ASP tRNAs + AMP in the cytoplasm. ASPARTATE--TRNA-LIGASE-RXN:Aspartate--tRNA ligase (EC 6.1.1.12), no gene assigned.
- ATP + Charged CYS tRNAs + L-Cysteine → PPi + AMP + Charged CYS tRNAs in the cytoplasm. CYSTEINE--TRNA-LIGASE-RXN:Cysteine--tRNA ligase (EC 6.1.1.4), no gene assigned.
- L-Glutamine + H+ + ATP + GLN_tRNAs → PPi + Charged GLN tRNAs + AMP in the cytoplasm. GLUTAMINE--TRNA-LIGASE-RXN:Glutamine--tRNA ligase (EC 6.1.1.18), no gene assigned.
- ATP + GLY_tRNAs + Glycine + H+ → Charged GLY tRNAs + PPi + AMP in the cytoplasm. GLYCINE--TRNA-LIGASE-RXN:Glycine--tRNA ligase (EC 6.1.1.14), no gene assigned.
- H+ + L-Histidine + ATP + HIS_tRNAs → AMP + Charged HIS tRNAs + PPi in the cytoplasm. HISTIDINE--TRNA-LIGASE-RXN:Histidine--tRNA ligase (EC 6.1.1.21), no gene assigned.
- ATP + ILE_tRNAs + H+ + L-Isoleucine → Charged ILE tRNAs + PPi + AMP in the cytoplasm. ISOLEUCINE--TRNA-LIGASE-RXN:Isoleucine--tRNA ligase (EC 6.1.1.5), no gene assigned.
- H+ + L-Leucine + ATP + LEU_tRNAs → Charged LEU tRNAs + PPi + AMP in the cytoplasm. LEUCINE--TRNA-LIGASE-RXN:Leucine--tRNA ligase (EC 6.1.1.4), no gene assigned.
- H+ + ATP + LYS_tRNAs + L-Lysine → Charged LYS tRNAs + PPi + AMP in the cytoplasm. LYSINE--TRNA-LIGASE-RXN:Lysine--tRNA ligase (EC 6.1.1.6), no gene assigned.
- H+ + L-Methionine + ATP + MET_tRNAs → PPi + Charged MET tRNAs + AMP in the cytoplasm. METHIONINE--TRNA-LIGASE-RXN:Methionine--tRNA ligase (EC 6.1.1.10), no gene assigned.
- L-Phenylalanine + H+ + ATP + PHE_tRNAs → PPi + Charged PHE tRNAs + AMP in the cytoplasm. PHENYLALANINE--TRNA-LIGASE-RXN:Phenylalanine--tRNA ligase (EC 6.1.1.20), no gene assigned.
- L-Proline + ATP + Charged PRO tRNAs → AMP + Charged PRO tRNAs + PPi in the cytoplasm. PROLINE--TRNA-LIGASE-RXN:Proline--tRNA ligase (EC 6.1.1.4), no gene assigned.
- H+ + ATP + L-Serine + SER_tRNAs → Charged SER tRNAs + PPi + AMP in the cytoplasm. SERINE--TRNA-LIGASE-RXN:Serine--tRNA ligase (EC 6.1.1.11), no gene assigned.
- H+ + ATP + THR_tRNAs + L-Threonine → Charged THR tRNAs + PPi + AMP in the cytoplasm. THREONINE--TRNA-LIGASE-RXN:Threonine--tRNA ligase (EC 6.1.1.3), no gene assigned.
- L-Tryptophan + ATP + Charged TRP tRNAs → Charged TRP tRNAs + PPi + AMP in the cytoplasm. TRYTOPHAN--TRNA-LIGASE-RXN:Tryptophan--tRNA ligase (EC 6.1.1.4), no gene assigned.
- H+ + L-Tyrosine + TYR_tRNAs + ATP → Charged TYR tRNAs + PPi + AMP in the cytoplasm. TYROSINE--TRNA-LIGASE-RXN:Tyrosine--tRNA ligase (EC 6.1.1.1), no gene assigned.
- H+ + ATP + L-Valine + VAL_tRNAs → Charged VAL tRNAs + AMP + PPi in the cytoplasm. VALINE--TRNA-LIGASE-RXN:Valine--tRNA ligase (EC 6.1.1.9), no gene assigned.